Organism: Acinetobacter baylyi (strain ATCC 33305 / BD413 / ADP1)
Category: Metabolite Pathway / Metabolic
Propagated by homology from SMP0631260

Summary:
Phospholipids are membrane components in E. coli. The major phospholipids of E. coli are phosphatidylethanolamine, phosphatidylglycerol, and cardiolipin. All phospholipids contain sn-glycerol-3-phosphate esterified with fatty acids at the sn-1 and sn-2 positions. The reaction starts from a glycerone phosphate (dihydroxyacetone phosphate) produced in glycolysis. The glycerone phosphate is transformed into an sn-glycerol 3-phosphate (glycerol 3 phosphate) by NADPH-driven glycerol-3-phosphate dehydrogenase. sn-Glycerol 3-phosphate is transformed to a 1-acyl-sn-glycerol 3-phosphate (lysophosphatidic acid). This can be achieved by an sn-glycerol-3-phosphate acyltransferase that interacts either with a long-chain acyl-CoA or with an acyl-[acp]. The 1-acyl-sn-glycerol 3-phosphate is transformed into a 1,2-diacyl-sn-glycerol 3-phosphate (phosphatidic acid) through a 1-acylglycerol-3-phosphate O-acyltransferase. This compound is then converted into a CPD-diacylglycerol through a CTP phosphatidate cytididyltransferase. CPD-diacylglycerol can be transformed either into an L-1-phosphatidylserine or an L-1-phosphatidylglycerol-phosphate through a phosphatidylserine synthase or a phosphatidylglycerophosphate synthase, respectively. The L-1-phosphatidylserine transforms into L-1-phosphatidylethanolamine through a phosphatidylserine decarboxylase. On the other hand, L-1-phosphatidylglycerol-phosphate gets transformed into an L-1-phosphatidyl-glycerol through a phosphatidylglycerophosphatase. These 2 products combine to produce a cardiolipin and an ethanolamine. The L-1 phosphatidyl-glycerol can also interact with cardiolipin synthase resulting in a glycerol and a cardiolipin.

Pathway: Cardiolipin Biosynthesis CL(12:0(3-OH)/12:0(3-OH)/12:0(3-OH)/12:0(3-OH)) (SMP0671975)